Path2Models BMID000000141447: Novobiocin biosynthesis
Organism: Clostridium acetobutylicum (strain ATCC 824 / DSM 792 / JCM 1419 / LMG 5710 / VKM B-1787)
2 reactions and 6 genes.
The model assigns no subsystems; reactions are grouped by the KEGG pathway of their KEGG reaction, so a group may be only a fragment of its pathway. Arrows are two-way because the pipeline did not curate directions.

1. L-tyrosine:2-oxoglutarate aminotransferase, EC 2.6.1.1, 2.6.1.5, 2.6.1.57, 2.6.1.9
   2-oxoglutarate + L-tyrosine zwitterion <-> 3-(4-hydroxyphenyl)pyruvate + L-glutamate  (intracellular)
   Genes: CA_C1001 or CA_C1819 or CA_C2832 or CA_C3031
   KEGG R00734

2. Prephenate:NAD+ oxidoreductase(decarboxylating), EC 1.3.1.12, 1.3.1.43, 1.3.1.52
   prephenate + NAD(+) <-> NADH(2-) + CO(2) + 3-(4-hydroxyphenyl)pyruvate  (intracellular)
   Genes: CA_C0893 or MetaCyc_GJIH_936_MONOMER
   KEGG R01728

Genes: CA_C1001, CA_C1819, CA_C2832, CA_C3031, CA_C0893, MetaCyc_GJIH_936_MONOMER